Valine, leucine and isoleucine biosynthesis in Rickettsia prowazekii str. NMRC Madrid E
Subsystem of Path2Models BMID000000142757, a genome-scale metabolic model of Rickettsia prowazekii str. NMRC Madrid E. It holds 8 reactions and 2 genes.
The model assigns no subsystems; reactions are grouped by the KEGG pathway of their KEGG reaction, so a group may be only a fragment of its pathway. Arrows are two-way because the pipeline did not curate directions.

1. L-Valine:pyruvate aminotransferase (MNXR5342_i), EC 2.6.1.66
   3-methyl-2-oxobutanoate + L-alanine zwitterion <=> L-valine zwitterion + pyruvate  (intracellular)
   Genes: H374_6430

2. L-Valine:2-oxoglutarate aminotransferase (MNXR32586_i), EC 2.6.1.42, 2.6.1.6
   3-methyl-2-oxobutanoate + L-glutamate <=> L-valine zwitterion + 2-oxoglutarate  (intracellular)
   Genes: H374_6430

3. L-Isoleucine:2-oxoglutarate aminotransferase (MNXR31743_i), EC 2.6.1.42, 2.6.1.67
   2-oxoglutarate + L-isoleucine zwitterion <=> (S)-3-methyl-2-oxovalerate + L-glutamate  (intracellular)
   Genes: H374_6430

4. L-Isoleucine:NAD+ oxidoreductase(deaminating) (MNXR14982_i), EC 1.4.1.9
   H2O + L-isoleucine zwitterion + NAD(+) <=> H(+) + NADH(2-) + NH4(+) + (S)-3-methyl-2-oxovalerate  (intracellular)
   Genes: H374_6430

5. L-leucine:NAD+ oxidoreductase (deaminating) (MNXR5732_i), EC 1.4.1.9
   H(+) + NADH(2-) + NH4(+) + 4-methyl-2-oxopentanoate <=> L-leucine zwitterion + H2O + NAD(+)  (intracellular)
   Genes: H374_6430

6. L-Leucine:2-oxoglutarate aminotransferase (MNXR31792_i), EC 2.6.1.42, 2.6.1.6, 2.6.1.67
   4-methyl-2-oxopentanoate + L-glutamate <=> L-leucine zwitterion + 2-oxoglutarate  (intracellular)
   Genes: H374_6430

7. L-Valine:NAD+ oxidoreductase(deaminating) (MNXR14818_i), EC 1.4.1.23, 1.4.1.9
   H(+) + NADH(2-) + NH4(+) + 3-methyl-2-oxobutanoate <=> L-valine zwitterion + H2O + NAD(+)  (intracellular)
   Genes: H374_6430

8. L-threonine ammonia-lyase (2-oxobutanoate-forming) (MNXR5058_i), EC 4.3.1.19
   NH4(+) + 2-oxobutanoate <=> L-threonine zwitterion  (intracellular)
   Genes: H374_6210

Genes: H374_6210, H374_6430